Lipopolysaccharide biosynthesis in Firmicutes bacterium CAG:24 / [Clostridium] sp. 2789STDY5834869 & 2789STDY5834922 (metagenomic species pangenome msp_0125)
Subsystem of Gut microbiome atlas model msp_0125, a genome-scale metabolic model of Firmicutes bacterium CAG:24 / [Clostridium] sp. 2789STDY5834869 & 2789STDY5834922 (metagenomic species pangenome msp_0125). It holds 5 reactions.
The model file names no subsystems; reactions are grouped by the subsystem or pathway that their identifiers have in BiGG, VMH, KEGG or MetaCyc, so a group may be only a fragment of its pathway.

1. CTP:3-deoxy-D-manno-octulosonate cytidylyltransferase (rxn02405), EC 2.7.7.38
   CTP + KDO -> PPi + CMP-KDO  (cytosol)

2. 3-deoxy-D-manno-octulosonic acid transferase (rxn03182), EC 2.-.-.-
   CMP-KDO + Lipid IV(A) <-> CMP + KDO-lipid IV(A)  (cytosol)

3. 3-deoxy-D-manno-octulosonic acid transferase (rxn03439), EC 2.-.-.-
   CMP-KDO + KDO-lipid IV(A) <-> CMP + kdo2-lipid iva  (cytosol)

4. UDP-3-O-acetylglucosamine deacetylase (rxn03146), EC 3.5.1.-
   H2O + UDP-3-O-(beta-hydroxymyristoyl)-N-acetylglucosamine -> Acetate + UDP-3-O-(beta-hydroxymyristoyl)-D-glucosamine  (cytosol)

5. UDP-3-O-(3-hydroxymyristoyl)glucosamine acyltransferase (rxn06723), EC 2.3.1.-
   UDP-3-O-(beta-hydroxymyristoyl)-D-glucosamine + HMA -> H+ + UDP-2,3-bis(3-hydroxytetradecanoyl)glucosamine + ACP  (cytosol)